AGORA2 Salmonella enterica subsp enterica serovar Typhi str CT18: Glyoxylate and dicarboxylate metabolism
Organism: Salmonella enterica subsp enterica serovar Typhi str CT18
14 reactions and 27 genes.

reaction | equation | compartment | EC | gene rule | PMID
2H3OGL: 2-Hydroxy-3-oxoadipate glyoxylate-lyase (carboxylating) | 2-Hydroxy-3-oxoadipate + CO2 <=> 2-Oxoglutarate + glyoxylate + H+ | cytosol | - | STY2540 | -
GLXCL: glyoxalate carboligase | 2 glyoxylate + H+ => 2-Hydroxy-3-oxopropanoate + CO2 | cytosol | 4.1.1.47 | NP_455111.1 or STY0565 | -
HPYRI: hydroxypyruvate isomerase | 3-hydroxypyruvate <=> 2-Hydroxy-3-oxopropanoate | cytosol | 5.3.1.22 | STY3040 or NP_457306.1 or STY0566 | -
TRSAR: tartronate semialdehyde reductase irreversible | 2-Hydroxy-3-oxopropanoate + H+ + NADH => D-glycerate + NAD+ | cytosol | - | (NP_455113.1 or STY3430 or STY0567 or NP_457634.3) or (NP_457634.3 or STY0567 or STY3430 or NP_455113.1) | -
GLYCK2: Glycerate Kinase | ATP + D-glycerate => D-Glycerate 2-phosphate + ADP + H+ | cytosol | 2.7.1.165, 2.7.1.31 | STY2672 | -
TRSARry: tartronate semialdehyde reductase, NADP | 2-Hydroxy-3-oxopropanoate + H+ + NADPH <=> D-glycerate + NADP+ | cytosol | 1.1.1.60 | (NP_455113.1 or NP_457634.3 or STY0567 or STY3430) or (NP_455113.1 or STY3430 or STY0567 or NP_457634.3) | -
GLXO1: Glyoxylate Oxidase | glyoxylate + H2O + NAD+ => 2 H+ + NADH + oxalate(2-) | cytosol | - | NP_456998.1 or HCM1.225 or NP_455900.3 or NP_457525.1 or STY3298 | -
GLXS: Glyoxylate synthase, reversible | CoA + H+ + L-malate <=> Acetyl-CoA + glyoxylate + H2O | cytosol | 2.3.3.9 | 220341.7.4499_44.peg | -
FORAMD: formamidase | Formamide + H2O => Formate + Ammonium | cytosol | 3.5.1.49 | - | -
FDH: Formate Dehydrogenase | Formate + NAD+ => CO2 + NADH | cytosol | 1.2.1.2 | STY3839 or STY3842 or STY3841 or STY3838 | -
LCARS: lacaldehyde reductase (S-propane-1,2-diol forming) | H+ + (S)-lactaldehyde + NADH <=> (S)-propane-1,2-diol + NAD+ | cytosol | 1.1.1.77 | STY3112 or STY3112 | -
PGLYCP: Phosphoglycolate Phosphatase | 2-phosphonatoglycolate(3-) + H2O => glycolate + phosphate | cytosol | 3.1.3.18 | NP_458422.1 or STY4314 | -
GLYCTO1: Glycolate oxidase | glycolate + O2 => glyoxylate + Hydrogen peroxide | cytosol | 1.1.3.15 | NP_455877.1 | -
TARTD: L(+)-tartrate dehydratase | L-tartrate => H2O + Oxaloacetate | cytosol | 4.2.1.32 | STY3534 or STY3535 | -

Genes: STY2540, STY3839, STY3842, STY3841, STY3838, NP_455111.1, STY0565, NP_456998.1, HCM1.225, NP_455900.3, NP_457525.1, STY3298, 220341.7.4499_44.peg, STY2672, NP_455877.1, STY3040, NP_457306.1, STY0566, STY3112, NP_458422.1, STY4314, STY3534, STY3535, NP_455113.1, STY3430, STY0567, NP_457634.3